Path2Models BMID000000141323: Biotin metabolism
Organism: Streptococcus pasteurianus (strain ATCC 43144 / JCM 5346 / CDC 1723-81)
11 reactions and 9 genes.
The model assigns no subsystems; reactions are grouped by the KEGG pathway of their KEGG reaction, so a group may be only a fragment of its pathway. Arrows are two-way because the pipeline did not curate directions.

1. Biotinyl-5'-AMP:apo-[carboxylase] ligase (AMP-forming), EC 6.3.4.10, 6.3.4.11, 6.3.4.15, 6.3.4.9
   H(+) + AMP + Holo-[carboxylase] ⇌ biotinyl-5'-AMP + Apo-[carboxylase]  (intracellular)
   Genes: SGPB_0636

2. biotin:CoA ligase (AMP-forming), EC 6.2.1.11, 6.3.4.10, 6.3.4.11, 6.3.4.15, 6.3.4.9
   H(+) + ATP + biotin ⇌ diphosphate(3-) + biotinyl-5'-AMP  (intracellular)
   Genes: SGPB_0636

3. dethiobiotin:sulfur sulfurtransferase, EC 2.8.1.6
   2 H(+) + dethiobiotin(1-) + 2 S-adenosyl-L-methionine + 2 e(-) + a sulfur acceptor ⇌ biotin + 2 5'-deoxyadenosine + 2 L-methionine zwitterion  (intracellular)
   Genes: SGPB_1745

4. 7,8-Diaminononanoate:carbon-dioxide cyclo-ligase, EC 6.3.3.3
   3 H(+) + dethiobiotin(1-) + ADP + phosphate ⇌ 7,8-diaminononanoate cation + CO(2) + ATP  (intracellular)
   Genes: SGPB_1744 or MetaCyc_GJYA_1814_MONOMER

5. glutaryl-[acp]-methyl-ester:malonyl-[acyl-carrier protein] C-acyltransferase (decarboxylating), EC 2.3.1.179, 2.3.1.41
   CO(2) + holo-[acyl-carrier protein] + 3-Ketopimeloyl-[acp] methyl ester ⇌ carboxyacetyl-[acyl-carrier protein] + Glutaryl-[acp] methyl ester  (intracellular)
   Genes: SGPB_0293

6. malonyl-[acyl-carrier protein]-methyl-ester:malonyl-[acyl-carrier protein] C-acyltransferase, EC 2.3.1.179, 2.3.1.41
   CO(2) + holo-[acyl-carrier protein] + 3-Ketoglutaryl-[acp] methyl ester ⇌ carboxyacetyl-[acyl-carrier protein] + Malonyl-[acp] methyl ester  (intracellular)
   Genes: SGPB_0293

7. S-Adenosyl-L-methionine:8-amino-7-oxononanoate aminotransferase, EC 2.6.1.62
   8-amino-7-oxononanoic acid zwitterion + S-adenosyl-L-methionine ⇌ 7,8-diaminononanoate cation + S-adenosyl-4-methylthio-2-oxobutanoate  (intracellular)
   Genes: MetaCyc_GJYA_626_MONOMER

8. 3-hydroxyglutaryl-[acp]-methyl-ester:NADP+ oxidoreductase, EC 1.1.1.100
   H(+) + NADPH + 3-Ketoglutaryl-[acp] methyl ester ⇌ NADP(+) + 3-Hydroxyglutaryl-[acp] methyl ester  (intracellular)
   Genes: SGPB_0292 or SGPB_1540

9. 3-hydroxyglutaryl-[acp]-methyl-ester hydro-lyase, EC 4.2.1.59
   H2O + Enoylglutaryl-[acp] methyl ester ⇌ 3-Hydroxyglutaryl-[acp] methyl ester  (intracellular)
   Genes: SGPB_0295

10. 3-hydroxypimeloyl-[acp]-methyl-ester:NADP+ oxidoreductase, EC 1.1.1.100
   H(+) + NADPH + 3-Ketopimeloyl-[acp] methyl ester ⇌ NADP(+) + 3-Hydroxypimeloyl-[acp] methyl ester  (intracellular)
   Genes: SGPB_0292 or SGPB_1540

11. 3-hydroxypimeloyl-[acp]-methyl-ester hydro-lyase, EC 4.2.1.59
   H2O + Enoylpimeloyl-[acp] methyl ester ⇌ 3-Hydroxypimeloyl-[acp] methyl ester  (intracellular)
   Genes: SGPB_0295

Genes: SGPB_0636, SGPB_1745, SGPB_1744, MetaCyc_GJYA_1814_MONOMER, SGPB_0292, SGPB_1540, SGPB_0295, SGPB_0293, MetaCyc_GJYA_626_MONOMER